Sphingolipid metabolism in Klebsiella aerogenes
Subsystem of 548.605 (emmamglass/ProbioticsAndWomensHealth), a genome-scale metabolic model of Klebsiella aerogenes. It holds 3 reactions and 11 genes.
The model file names no subsystems; reactions are grouped by the subsystem or pathway that their identifiers have in BiGG, VMH, KEGG or MetaCyc, so a group may be only a fragment of its pathway.
Identifiers like kpnk:BN49_2708 are KEGG genes, often of other species, which seem to stand in for this genome's matching genes.

- LacCer + H2O <-> alpha-D-Galactose + Glucocerebroside in the cytosol. R06099 (EC 3.2.1.23), encoded by kpnk:BN49_2708 or grc:GI584_08315 or ear:CCG30193.
- Sulfatide + H2O <-> Cerebroside + Sulfate + H+ in the cytosol. Sulfatide sulfohydrolase (EC 3.1.6.1, 3.1.6.8), encoded by bvo:Pan97_15080 or gms:SOIL9_64410 or gim:F1728_15760 or vir:X953_15095 or bcel:BcellWH2_01846 or talb:FTW19_05765 or pcay:FRD00_07775.
- Digalactosylceramide + H2O <-> beta D-Galactose + Cerebroside in the cytosol. Digalactosylceramide galactohydrolase (EC 3.2.1.22), encoded by eae:EAE_08760.